One subsystem of SRR9206171.asm1 (Gibbons-Lab/2021_microbiome_course_data), a genome-scale metabolic model of an organism or community that the file does not name: 3 reactions and 6 genes.
The model file names no subsystems; reactions are grouped by the subsystem or pathway that their identifiers have in BiGG, VMH, KEGG or MetaCyc, so a group may be only a fragment of its pathway.

1. Potassium transport out via proton antiport
   H+ [extracellular space] + Potassium [cytosol] → H+ [cytosol] + Potassium [extracellular space]
   Genes: k141_30_384

2. Nitrite transport, extracellular
   Nitrite [cytosol] ⇌ Nitrite [extracellular space]
   Genes: k141_34_169

3. Cation Diffusion Facilitator (Cdf) Tcdb:2.A.4.2.3
   Zinc [extracellular space] → Zinc [cytosol]
   Genes: k141_28_105 or k141_50_209 or k141_55_24 or k141_8_86

Genes: k141_30_384, k141_34_169, k141_28_105, k141_50_209, k141_55_24, k141_8_86

Subsystem: Channel-type facilitator